Glyoxylate and dicarboxylate metabolism in Lactobacillus crispatus
Subsystem of Lactobacillus crispatus strain UMNLC18 (Tjmoutinho/Lactobacillus), a genome-scale metabolic model of Lactobacillus crispatus. It holds 4 reactions and 3 genes.
The model file names no subsystems; reactions are grouped by the subsystem or pathway that their identifiers have in BiGG, VMH, KEGG or MetaCyc, so a group may be only a fragment of its pathway.

reaction | equation | compartment | EC | gene rule | PMID
Glycolate:NADP+ oxidoreductase | NADP + Glycolate <=> NADPH + Glyoxalate + H+ | cytosol | 1.1.1.26, 1.1.1.79 | 47770__SBML_DOTRSBML_DOT__peg_._894 and 47770__SBML_DOTRSBML_DOT__peg_._894 | -
Glycolate:NAD+ oxidoreductase | NAD + Glycolate <=> NADH + Glyoxalate + H+ | cytosol | 1.1.1.26, 1.1.1.29, 1.1.99.14 | (47770__SBML_DOTRSBML_DOT__peg_._894 and 47770__SBML_DOTRSBML_DOT__peg_._894) or 47770__SBML_DOTRSBML_DOT__peg_._894 | -
4-hydroxy-2-oxoglutarate glyoxylate-lyase (pyruvate-forming) | 4-Hydroxy-2-oxoglutarate <=> Pyruvate + Glyoxalate | cytosol | 4.1.3.16, 4.1.3.42 | (47770__SBML_DOTRSBML_DOT__peg_._595 and 47770__SBML_DOTRSBML_DOT__peg_._595) or 47770__SBML_DOTRSBML_DOT__peg_._595 | -
hydroxypyruvate carboxy-lyase (glycolaldehyde-forming) | H+ + Hydroxypyruvate <=> CO2 + Glycolaldehyde | cytosol | 4.1.1.40 | 47770__SBML_DOTRSBML_DOT__peg_._1245 | -

Genes: 47770__SBML_DOTRSBML_DOT__peg_._894, 47770__SBML_DOTRSBML_DOT__peg_._595, 47770__SBML_DOTRSBML_DOT__peg_._1245